Pathway: Biosynthesis of cofactors - Veillonella atypica
KEGG pathway vat01240
Organism: Veillonella atypica (Prokaryotes > Bacteria > other Bacillota > Veillonella)
Projected from a reference pathway through KEGG orthologs, so not all of it need apply to this organism.
Class: Pathway map

## Cobalamin biosynthesis, anaerobic, uroporphyrinogen III => sirohydrochlorin => cobyrinate a,c-diamide (module M00924, complete in this genome)
Step 1: Uroporphyrinogen III => Precorrin 2. 2 S-Adenosyl-L-methionine + Uroporphyrinogen III <=> 2 S-Adenosyl-L-homocysteine + Precorrin 2 (R03194, EC 2.1.1.107). Catalysed by uroporphyrinogen III methyltransferase / synthase: B7L28_07200.
Step 2: Precorrin 2 => Sirohydrochlorin. Precorrin 2 + NAD+ <=> Sirohydrochlorin + NADH + H+ (R03947, EC 1.3.1.76). Catalysed by precorrin-2 dehydrogenase: B7L28_07215.
Step 3: Sirohydrochlorin => Cobalt-sirohydrochlorin. Sirohydrochlorin + Cobalt ion <=> Cobalt-sirohydrochlorin + 2 H+ (R05807, EC 4.99.1.3). Catalysed by sirohydrochlorin cobaltochelatase: B7L28_05590, B7L28_05595, B7L28_05625.
Step 4: Cobalt-sirohydrochlorin => Cobalt-factor III. Cobalt-sirohydrochlorin + S-Adenosyl-L-methionine <=> Cobalt-factor III + S-Adenosyl-L-homocysteine (R05808, EC 2.1.1.151). Catalysed by precorrin-2/cobalt-factor-2 C20-methyltransferase: B7L28_05585.
Step 5: Cobalt-factor III => Cobalt-precorrin 4. S-Adenosyl-L-methionine + Cobalt-factor III + Reduced acceptor <=> S-Adenosyl-L-homocysteine + Cobalt-precorrin 4 + Acceptor (R11580, EC 2.1.1.272). Catalysed by precorrin-3B C17-methyltransferase / cobalt-factor III methyltransferase: B7L28_05655.
Step 6: Cobalt-precorrin 4 => Cobalt-precorrin 5A. Cobalt-precorrin 4 + S-Adenosyl-L-methionine <=> Cobalt-precorrin 5A + S-Adenosyl-L-homocysteine (R05810, EC 2.1.1.271). Catalysed by precorrin-4/cobalt-precorrin-4 C11-methyltransferase: B7L28_05665.
Step 7: Cobalt-precorrin 5A => Cobalt-precorrin 5B. Cobalt-precorrin 5A + H2O <=> Cobalt-precorrin 5B + Acetaldehyde (R07772, EC 3.7.1.12). Catalysed by cobalt-precorrin 5A hydrolase: B7L28_05660.
Step 8: Cobalt-precorrin 5B => Cobalt-precorrin 6. Cobalt-precorrin 5B + S-Adenosyl-L-methionine <=> Cobalt-precorrin 6 + S-Adenosyl-L-homocysteine (R07773, EC 2.1.1.195). Catalysed by cobalt-precorrin-5B (C1)-methyltransferase: B7L28_05680.
Step 9: Cobalt-precorrin 6 => Cobalt-dihydro-precorrin 6. Cobalt-precorrin 6 + NADH + H+ <=> Cobalt-dihydro-precorrin 6 + NAD+ (R05812, EC 1.3.1.106). Catalysed by precorrin-6A/cobalt-precorrin-6A reductase: B7L28_05650.
Step 10: Cobalt-dihydro-precorrin 6 => Cobalt-precorrin 7. Cobalt-dihydro-precorrin 6 + S-Adenosyl-L-methionine <=> Cobalt-precorrin 7 + S-Adenosyl-L-homocysteine + CO2 (R07774, EC 2.1.1.196). Catalysed by cobalt-precorrin-6B (C15)-methyltransferase: B7L28_05670.
Step 11: Cobalt-precorrin 7 => Cobalt-precorrin 8. Cobalt-precorrin 7 + S-Adenosyl-L-methionine <=> Cobalt-precorrin 8 + S-Adenosyl-L-homocysteine (R07775, EC 2.1.1.289). Catalysed by cobalt-precorrin-7 (C5)-methyltransferase: B7L28_05675.
Step 12: Cobalt-precorrin 8 <=> Cobyrinate (R05814, EC 5.4.99.60). Catalysed by precorrin-8X/cobalt-precorrin-8 methylmutase: B7L28_05645.
Step 13: Cobyrinate => Cob(II)yrinate a,c diamide. Cobyrinate + 2 L-Glutamine + 2 ATP + 2 H2O <=> Cob(II)yrinate a,c diamide + 2 L-Glutamate + 2 ADP + 2 Orthophosphate (R05815, EC 6.3.5.11). Catalysed by cobyrinic acid a,c-diamide synthase: B7L28_05580.

## Menaquinone biosynthesis, chorismate (+ polyprenyl-PP) => menaquinol (module M00116, complete in this genome)
Step 1: Chorismate <=> Isochorismate (R01717, EC 5.4.4.2). Catalysed by menaquinone-specific isochorismate synthase: B7L28_01985.
Step 2: Isochorismate => 2-Succinyl-5-enolpyruvyl-6-hydroxy-3-cyclohexene-1-carboxylate. Isochorismate + 2-Oxoglutarate <=> 2-Succinyl-5-enolpyruvyl-6-hydroxy-3-cyclohexene-1-carboxylate + CO2 (R08165, EC 2.2.1.9). Catalysed by 2-succinyl-5-enolpyruvyl-6-hydroxy-3-cyclohexene-1-carboxylate synthase: B7L28_01990.
Step 3: 2-Succinyl-5-enolpyruvyl-6-hydroxy-3-cyclohexene-1-carboxylate => (1R,6R)-6-Hydroxy-2-succinylcyclohexa-2,4-diene-1-carboxylate. 2-Succinyl-5-enolpyruvyl-6-hydroxy-3-cyclohexene-1-carboxylate <=> (1R,6R)-6-Hydroxy-2-succinylcyclohexa-2,4-diene-1-carboxylate + Pyruvate (R08166, EC 4.2.99.20). Catalysed by 2-succinyl-6-hydroxy-2,4-cyclohexadiene-1-carboxylate synthase: B7L28_01995.
Step 4: (1R,6R)-6-Hydroxy-2-succinylcyclohexa-2,4-diene-1-carboxylate => 2-Succinylbenzoate. 2-Succinylbenzoate + H2O <=> (1R,6R)-6-Hydroxy-2-succinylcyclohexa-2,4-diene-1-carboxylate (R04031, EC 4.2.1.113). Catalysed by o-succinylbenzoate synthase: B7L28_02010.
Step 5: 2-Succinylbenzoate => 2-Succinylbenzoyl-CoA. ATP + 2-Succinylbenzoate + CoA <=> AMP + Diphosphate + 2-Succinylbenzoyl-CoA (R04030, EC 6.2.1.26). Catalysed by o-succinylbenzoate---CoA ligase: B7L28_02005.
Step 6: 2-Succinylbenzoyl-CoA => 1,4-Dihydroxy-2-naphthoyl-CoA. 2-Succinylbenzoyl-CoA <=> 1,4-Dihydroxy-2-naphthoyl-CoA + H2O (R07263, EC 4.1.3.36). Catalysed by naphthoate synthase: B7L28_02000.
Step 7: 1,4-Dihydroxy-2-naphthoyl-CoA => 1,4-Dihydroxy-2-naphthoate. 1,4-Dihydroxy-2-naphthoyl-CoA + H2O <=> 1,4-Dihydroxy-2-naphthoate + CoA (R07262, EC 3.1.2.28). Catalysed by 1,4-dihydroxy-2-naphthoyl-CoA hydrolase: B7L28_02015.
Step 8: 1,4-Dihydroxy-2-naphthoate + all-trans-Polyprenyl diphosphate => Demethylmenaquinol. all-trans-Polyprenyl diphosphate + 1,4-Dihydroxy-2-naphthoate <=> Demethylmenaquinol + Diphosphate + CO2 (R10757, EC 2.5.1.74). Catalysed by 1,4-dihydroxy-2-naphthoate polyprenyltransferase: B7L28_02170.
Step 9: Demethylmenaquinol => Menaquinol. Demethylmenaquinol + S-Adenosyl-L-methionine <=> Menaquinol + S-Adenosyl-L-homocysteine (R09736, EC 2.1.1.163). Catalysed by demethylmenaquinone methyltransferase / 2-methoxy-6-polyprenyl-1,4-benzoquinol methylase: B7L28_02420.

## Heme biosynthesis, bacteria, glutamyl-tRNA => coproporphyrin III => heme (module M00926, complete in this genome)
Step 1: L-Glutamyl-tRNA(Glu) => (S)-4-Amino-5-oxopentanoate. L-Glutamyl-tRNA(Glu) + NADPH + H+ <=> (S)-4-Amino-5-oxopentanoate + tRNA(Glu) + NADP+ (R04109, EC 1.2.1.70). Catalysed by glutamyl-tRNA reductase: B7L28_07210.
Step 2: (S)-4-Amino-5-oxopentanoate => 5-Aminolevulinate. 5-Aminolevulinate <=> (S)-4-Amino-5-oxopentanoate (R02272, EC 5.4.3.8). Catalysed by glutamate-1-semialdehyde 2,1-aminomutase: B7L28_07190.
Step 3: 5-Aminolevulinate => Porphobilinogen. 2 5-Aminolevulinate <=> Porphobilinogen + 2 H2O (R00036, EC 4.2.1.24). Catalysed by porphobilinogen synthase: B7L28_07195.
Step 4: Porphobilinogen => Hydroxymethylbilane. 4 Porphobilinogen + H2O <=> Hydroxymethylbilane + 4 Ammonia (R00084, EC 2.5.1.61). Catalysed by hydroxymethylbilane synthase: B7L28_07205.
Step 5: Hydroxymethylbilane => Uroporphyrinogen III. Hydroxymethylbilane <=> Uroporphyrinogen III + H2O (R03165, EC 4.2.1.75). Catalysed by uroporphyrinogen III methyltransferase / synthase: B7L28_07200.
Step 6: Uroporphyrinogen III => Coproporphyrinogen III. Uroporphyrinogen III <=> Coproporphyrinogen III + 4 CO2 (R03197, EC 4.1.1.37). Catalysed by uroporphyrinogen decarboxylase: B7L28_08455.
Step 7: Coproporphyrinogen III => Coproporphyrin III. Coproporphyrinogen III + 3 Oxygen <=> Coproporphyrin III + 3 Hydrogen peroxide (R04178, EC 1.3.3.15). Catalysed by protoporphyrinogen/coproporphyrinogen III oxidase: B7L28_08445.
Step 8: Coproporphyrin III => Fe-coproporphyrin III. Fe-coproporphyrin III + 2 H+ <=> Coproporphyrin III + Fe2+ (R11329, EC 4.99.1.9). Catalysed by protoporphyrin/coproporphyrin ferrochelatase: B7L28_08450.
Step 9: Fe-coproporphyrin III => Heme. Fe-coproporphyrin III + 2 Hydrogen peroxide <=> Heme + 2 CO2 + 4 H2O (R11522, EC 1.3.98.5). Catalysed by hydrogen peroxide-dependent heme synthase: B7L28_08440.

## Riboflavin biosynthesis, plants and bacteria, GTP => riboflavin/FMN/FAD (module M00125, complete in this genome)
Step 1: GTP => 2,5-Diamino-6-(5-phospho-D-ribosylamino)pyrimidin-4(3H)-one. GTP + 4 H2O <=> Formate + 2,5-Diamino-6-(5-phospho-D-ribosylamino)pyrimidin-4(3H)-one + 2 Orthophosphate (R00425, EC 3.5.4.25). Catalysed by 3,4-dihydroxy 2-butanone 4-phosphate synthase / GTP cyclohydrolase II: B7L28_04600.
Step 2: 2,5-Diamino-6-(5-phospho-D-ribosylamino)pyrimidin-4(3H)-one => 5-Amino-6-(5'-phosphoribosylamino)uracil. 2,5-Diamino-6-(5-phospho-D-ribosylamino)pyrimidin-4(3H)-one + H2O <=> 5-Amino-6-(5'-phosphoribosylamino)uracil + Ammonia (R03459, EC 3.5.4.26). Catalysed by diaminohydroxyphosphoribosylaminopyrimidine deaminase / 5-amino-6-(5-phosphoribosylamino)uracil reductase: B7L28_04610.
Step 3: 5-Amino-6-(5'-phosphoribosylamino)uracil => 5-Amino-6-(5'-phospho-D-ribitylamino)uracil. 5-Amino-6-(5'-phospho-D-ribitylamino)uracil + NADP+ <=> 5-Amino-6-(5'-phosphoribosylamino)uracil + NADPH + H+ (R03458, EC 1.1.1.193). Catalysed by diaminohydroxyphosphoribosylaminopyrimidine deaminase / 5-amino-6-(5-phosphoribosylamino)uracil reductase: B7L28_04610.
Step 4: 5-Amino-6-(5'-phospho-D-ribitylamino)uracil => 5-Amino-6-(1-D-ribitylamino)uracil. Reaction R07280. No gene is listed for this step.
Step 5: New starting compound: D-Ribulose 5-phosphate => L-3,4-Dihydroxybutan-2-one 4-phosphate. D-Ribulose 5-phosphate <=> L-3,4-Dihydroxybutan-2-one 4-phosphate + Formate (R07281, EC 4.1.99.12). Catalysed by 3,4-dihydroxy 2-butanone 4-phosphate synthase / GTP cyclohydrolase II: B7L28_04600.
Step 6: 5-Amino-6-(1-D-ribitylamino)uracil + L-3,4-Dihydroxybutan-2-one 4-phosphate => 6,7-Dimethyl-8-(D-ribityl)lumazine. 5-Amino-6-(1-D-ribitylamino)uracil + L-3,4-Dihydroxybutan-2-one 4-phosphate <=> 6,7-Dimethyl-8-(D-ribityl)lumazine + 2 H2O + Orthophosphate (R04457, EC 2.5.1.78). Catalysed by 6,7-dimethyl-8-ribityllumazine synthase: B7L28_04595.
Step 7: 6,7-Dimethyl-8-(D-ribityl)lumazine => Riboflavin. 2 6,7-Dimethyl-8-(D-ribityl)lumazine <=> Riboflavin + 5-Amino-6-(1-D-ribitylamino)uracil (R00066, EC 2.5.1.9). Catalysed by riboflavin synthase: B7L28_04605.
Step 8: Riboflavin => FMN. ATP + Riboflavin <=> ADP + FMN (R00549, EC 2.7.1.26). Catalysed by riboflavin kinase / FMN adenylyltransferase: B7L28_03795.
Step 9: FMN => FAD. ATP + FMN <=> Diphosphate + FAD (R00161, EC 2.7.7.2). Catalysed by riboflavin kinase / FMN adenylyltransferase: B7L28_03795.

## Pyrimidine ribonucleotide biosynthesis, UMP => UDP/UTP,CDP/CTP (module M00052, complete in this genome)
Step 1: UMP <=> UDP. ATP + UMP <=> ADP + UDP (R00158, EC 2.7.4.22). Catalysed by uridylate kinase: B7L28_04160.
Step 2: UDP <=> UTP. ATP + UDP <=> ADP + UTP (R00156, EC 2.7.4.6). Catalysed by nucleoside-diphosphate kinase: B7L28_04375.
Step 3: UTP => CTP. ATP + UTP + Ammonia <=> ADP + Orthophosphate + CTP (R00571, EC 6.3.4.2). Catalysed by CTP synthase: B7L28_08175. Alternatively: ATP + UTP + L-Glutamine + H2O <=> ADP + Orthophosphate + CTP + L-Glutamate (R00573, EC 6.3.4.2). Catalysed by CTP synthase: B7L28_08175.
Step 4: CTP <=> CDP. ATP + CDP <=> ADP + CTP (R00570, EC 2.7.4.6). Catalysed by nucleoside-diphosphate kinase: B7L28_04375.

## Coenzyme A biosynthesis, pantothenate => CoA (module M00120, complete in this genome)
Step 1: Pantothenate => D-4'-Phosphopantothenate. ATP + Pantothenate <=> ADP + D-4'-Phosphopantothenate (R03018, EC 2.7.1.33). Catalysed by type III pantothenate kinase: B7L28_02630.
Step 2: D-4'-Phosphopantothenate => (R)-4'-Phosphopantothenoyl-L-cysteine. CTP + D-4'-Phosphopantothenate + L-Cysteine <=> CMP + Diphosphate + (R)-4'-Phosphopantothenoyl-L-cysteine (R04231, EC 6.3.2.5). Catalysed by phosphopantothenoylcysteine decarboxylase / phosphopantothenate---cysteine ligase: B7L28_04090.
Step 3: (R)-4'-Phosphopantothenoyl-L-cysteine => Pantetheine 4'-phosphate. (R)-4'-Phosphopantothenoyl-L-cysteine <=> Pantetheine 4'-phosphate + CO2 (R03269, EC 4.1.1.36). Catalysed by phosphopantothenoylcysteine decarboxylase / phosphopantothenate---cysteine ligase: B7L28_04090.
Step 4: Pantetheine 4'-phosphate => Dephospho-CoA. ATP + Pantetheine 4'-phosphate <=> Diphosphate + Dephospho-CoA (R03035, EC 2.7.7.3). Catalysed by pantetheine-phosphate adenylyltransferase: B7L28_04050.
Step 5: Dephospho-CoA => CoA. ATP + Dephospho-CoA <=> ADP + CoA (R00130, EC 2.7.1.24). Catalysed by dephospho-CoA kinase: B7L28_03740.

## Biotin biosynthesis, pimeloyl-ACP/CoA => biotin (module M00123, complete in this genome)
Step 1: Pimeloyl-[acyl-carrier protein] => 8-Amino-7-oxononanoate. Pimeloyl-[acyl-carrier protein] + L-Alanine <=> 8-Amino-7-oxononanoate + Acyl-carrier protein + CO2 (R10124, EC 2.3.1.47). Catalysed by 8-amino-7-oxononanoate synthase: B7L28_04870.
Step 2: New starting compound: Pimeloyl-CoA => 8-Amino-7-oxononanoate. Pimeloyl-CoA + L-Alanine <=> 8-Amino-7-oxononanoate + CoA + CO2 (R03210, EC 2.3.1.47). Catalysed by 8-amino-7-oxononanoate synthase: B7L28_04870.
Step 3: 8-Amino-7-oxononanoate => 7,8-Diaminononanoate. S-Adenosyl-L-methionine + 8-Amino-7-oxononanoate <=> S-Adenosyl-4-methylthio-2-oxobutanoate + 7,8-Diaminononanoate (R03231, EC 2.6.1.62). Catalysed by adenosylmethionine---8-amino-7-oxononanoate aminotransferase: B7L28_01015.
Step 4: 7,8-Diaminononanoate => Dethiobiotin. ATP + 7,8-Diaminononanoate + CO2 <=> ADP + Orthophosphate + Dethiobiotin (R03182, EC 6.3.3.3). Catalysed by dethiobiotin synthetase: B7L28_01010.
Step 5: Dethiobiotin => Biotin. Dethiobiotin + Sulfur donor + 2 S-Adenosyl-L-methionine + 2 e- + 2 H+ <=> Biotin + 2 L-Methionine + 2 5'-Deoxyadenosine (R01078, EC 2.8.1.6). Catalysed by biotin synthase: B7L28_01390, B7L28_08470.

## Adenine ribonucleotide biosynthesis, IMP => ADP,ATP (module M00049, complete in this genome)
Step 1: IMP => N6-(1,2-Dicarboxyethyl)-AMP. GTP + IMP + L-Aspartate <=> GDP + Orthophosphate + N6-(1,2-Dicarboxyethyl)-AMP (R01135, EC 6.3.4.4). Catalysed by adenylosuccinate synthase: B7L28_08995.
Step 2: N6-(1,2-Dicarboxyethyl)-AMP => AMP. N6-(1,2-Dicarboxyethyl)-AMP <=> Fumarate + AMP (R01083, EC 4.3.2.2). Catalysed by adenylosuccinate lyase: B7L28_09005.
Step 3: AMP => ADP. ATP + AMP <=> 2 ADP (R00127, EC 2.7.4.3). Catalysed by adenylate kinase: B7L28_07490.
Step 4: ADP => ATP. ATP + NDP <=> ADP + Nucleoside triphosphate (R00331, EC 2.7.4.6). Catalysed by nucleoside-diphosphate kinase: B7L28_04375.

## C1-unit interconversion, prokaryotes (module M00140, complete in this genome)
Step 1: Tetrahydrofolate => 5,10-Methylenetetrahydrofolate. 5,10-Methylenetetrahydrofolate + Glycine + H2O <=> Tetrahydrofolate + L-Serine (R00945, EC 2.1.2.1). Catalysed by glycine hydroxymethyltransferase: B7L28_05395.
Step 2: 5,10-Methylenetetrahydrofolate <=> 5,10-Methenyltetrahydrofolate. 5,10-Methylenetetrahydrofolate + NADP+ <=> 5,10-Methenyltetrahydrofolate + NADPH (R01220, EC 1.5.1.5). Catalysed by methylenetetrahydrofolate dehydrogenase (NADP+) / methenyltetrahydrofolate cyclohydrolase: B7L28_07745.
Step 3: 5,10-Methenyltetrahydrofolate <=> 10-Formyltetrahydrofolate. 5,10-Methenyltetrahydrofolate + H2O <=> 10-Formyltetrahydrofolate + H+ (R01655, EC 3.5.4.9). Catalysed by methylenetetrahydrofolate dehydrogenase (NADP+) / methenyltetrahydrofolate cyclohydrolase: B7L28_07745; methenyltetrahydrofolate cyclohydrolase: B7L28_06445.
Step 4: 10-Formyltetrahydrofolate => Tetrahydrofolate. Tetrahydrofolate + Formate + ATP <=> ADP + Orthophosphate + 10-Formyltetrahydrofolate (R00943, EC 6.3.4.3). Catalysed by formate--tetrahydrofolate ligase: B7L28_06450.

## Heme biosynthesis, plants and bacteria, glutamate => heme (module M00121, partly present)
Step 1: L-Glutamate => L-Glutamyl-tRNA(Glu). tRNA(Glu) + L-Glutamate + ATP <=> L-Glutamyl-tRNA(Glu) + Diphosphate + AMP (R05578, EC 6.1.1.17, 6.1.1.24). Catalysed by glutamyl-tRNA synthetase: B7L28_05550; nondiscriminating glutamyl-tRNA synthetase: B7L28_04970.
Step 2: L-Glutamyl-tRNA(Glu) => (S)-4-Amino-5-oxopentanoate. Reaction R04109 (B7L28_07210), as in step 1 of module M00926.
Step 3: (S)-4-Amino-5-oxopentanoate => 5-Aminolevulinate. Reaction R02272 (B7L28_07190), as in step 2 of module M00926.
Step 4: 5-Aminolevulinate => Porphobilinogen. Reaction R00036 (B7L28_07195), as in step 3 of module M00926.
Step 5: Porphobilinogen => Hydroxymethylbilane. Reaction R00084 (B7L28_07205), as in step 4 of module M00926.
Step 6: Hydroxymethylbilane => Uroporphyrinogen III. Reaction R03165 (B7L28_07200), as in step 5 of module M00926.
Step 7: Uroporphyrinogen III => Coproporphyrinogen III. Reaction R03197 (B7L28_08455), as in step 6 of module M00926.
Step 8: Coproporphyrinogen III => Protoporphyrinogen IX. Reaction R03220 or R06895. No gene is listed for this step.
Step 9: Protoporphyrinogen IX => Protoporphyrin. Protoporphyrinogen IX + 3 Oxygen <=> Protoporphyrin + 3 Hydrogen peroxide (R03222, EC 1.3.3.4). Catalysed by protoporphyrinogen/coproporphyrinogen III oxidase: B7L28_08445.
Step 10: Protoporphyrin => Heme. Protoporphyrin + Fe2+ <=> Heme + 2 H+ (R00310, EC 4.98.1.1). Catalysed by protoporphyrin/coproporphyrin ferrochelatase: B7L28_08450.

## Cobalamin biosynthesis, cobyrinate a,c-diamide => cobalamin (module M00122, partly present)
Step 1: Cob(II)yrinate a,c diamide => Adenosyl cobyrinate a,c diamide. 2 ATP + 2 Cob(II)yrinate a,c diamide + [Reduced NADPH---hemoprotein reductase] <=> 2 Triphosphate + 2 Adenosyl cobyrinate a,c diamide + [Oxidized NADPH---hemoprotein reductase] (R12184, EC 2.5.1.17). Catalysed by cob(I)alamin adenosyltransferase: B7L28_04380; cob(I)alamin adenosyltransferase: B7L28_05575, B7L28_09350.
Step 2: Adenosyl cobyrinate a,c diamide => Adenosyl cobyrinate hexaamide. Adenosyl cobyrinate a,c diamide + 4 L-Glutamine + 4 ATP + 4 H2O <=> Adenosyl cobyrinate hexaamide + 4 L-Glutamate + 4 Orthophosphate + 4 ADP (R05225, EC 6.3.5.10). Catalysed by adenosylcobyric acid synthase: B7L28_04395.
Step 3: Adenosyl cobyrinate hexaamide => Adenosyl cobinamide. ATP + Adenosyl cobyrinate hexaamide + (R)-1-Aminopropan-2-ol <=> ADP + Orthophosphate + Adenosyl cobinamide (R07302, EC 6.3.1.10). Catalysed by adenosylcobinamide-phosphate synthase: B7L28_04400.
Step 4: Adenosyl cobinamide => Adenosyl cobinamide phosphate. Adenosyl cobinamide + ATP <=> Adenosyl cobinamide phosphate + ADP (R05221, EC 2.7.1.156). Catalysed by adenosylcobinamide kinase / adenosylcobinamide-phosphate guanylyltransferase: B7L28_04390. Alternatively: Adenosyl cobinamide + GTP <=> Adenosyl cobinamide phosphate + GDP (R06558, EC 2.7.1.156). Catalysed by adenosylcobinamide kinase / adenosylcobinamide-phosphate guanylyltransferase: B7L28_04390.
  Alternative to steps 3-4: Adenosyl cobyrinate hexaamide => Adenosyl cobinamide phosphate. Adenosyl cobyrinate hexaamide + D-1-Aminopropan-2-ol O-phosphate + ATP <=> Adenosyl cobinamide phosphate + ADP + Orthophosphate (R06529, EC 6.3.1.10). Catalysed by adenosylcobinamide-phosphate synthase: B7L28_04400.
Step 5: Adenosyl cobinamide phosphate => Adenosine-GDP-cobinamide. Adenosyl cobinamide phosphate + GTP <=> Adenosine-GDP-cobinamide + Diphosphate (R05222, EC 2.7.7.62). Catalysed by adenosylcobinamide kinase / adenosylcobinamide-phosphate guanylyltransferase: B7L28_04390.
Step 6: New starting compound: Dimethylbenzimidazole => N1-(5-Phospho-alpha-D-ribosyl)-5,6-dimethylbenzimidazole. Nicotinate D-ribonucleotide + Dimethylbenzimidazole <=> Nicotinate + N1-(5-Phospho-alpha-D-ribosyl)-5,6-dimethylbenzimidazole + H+ (R04148, EC 2.4.2.21). Catalysed by nicotinate-nucleotide--dimethylbenzimidazole phosphoribosyltransferase: B7L28_07395, B7L28_07400, B7L28_08250.
Step 7: N1-(5-Phospho-alpha-D-ribosyl)-5,6-dimethylbenzimidazole => alpha-Ribazole. Reaction R04594. No gene is listed for this step.
Step 8: Adenosine-GDP-cobinamide + alpha-Ribazole => Cobamide coenzyme. Cobamide coenzyme + GMP <=> Adenosine-GDP-cobinamide + alpha-Ribazole (R05223, EC 2.7.8.26). Catalysed by adenosylcobinamide-GDP ribazoletransferase: B7L28_04405.

## Cobalamin biosynthesis, aerobic, uroporphyrinogen III => precorrin 2 => cobyrinate a,c-diamide (module M00925, partly present)
Step 1: Uroporphyrinogen III => Precorrin 2. Reaction R03194 (B7L28_07200), as in step 1 of module M00924.
Step 2: Precorrin 2 => Precorrin 3A. S-Adenosyl-L-methionine + Precorrin 2 <=> S-Adenosyl-L-homocysteine + Precorrin 3A + H+ (R03948, EC 2.1.1.130). Catalysed by precorrin-2/cobalt-factor-2 C20-methyltransferase: B7L28_05585.
Step 3: Precorrin 3A => Precorrin 3B. Reaction R05217. No gene is listed for this step.
Step 4: Precorrin 3B => Precorrin 4. S-Adenosyl-L-methionine + Precorrin 3B <=> S-Adenosyl-L-homocysteine + Precorrin 4 (R05180, EC 2.1.1.131). Catalysed by precorrin-3B C17-methyltransferase / cobalt-factor III methyltransferase: B7L28_05655.
Step 5: Precorrin 4 => Precorrin 5. S-Adenosyl-L-methionine + Precorrin 4 <=> S-Adenosyl-L-homocysteine + Precorrin 5 (R05181, EC 2.1.1.133). Catalysed by precorrin-4/cobalt-precorrin-4 C11-methyltransferase: B7L28_05665.
Step 6: Precorrin 5 => Precorrin 6X. Reaction R05219. No gene is listed for this step.
Step 7: Precorrin 6X => Precorrin 6Y. Precorrin 6Y + NADP+ <=> Precorrin 6X + NADPH + H+ (R05150, EC 1.3.1.54). Catalysed by precorrin-6A/cobalt-precorrin-6A reductase: B7L28_05650.
Step 8: Precorrin 6Y => Precorrin 8X. Reaction R05149. No gene is listed for this step.
Step 9: Precorrin 8X <=> Hydrogenobyrinate (R05177, EC 5.4.99.61). Catalysed by precorrin-8X/cobalt-precorrin-8 methylmutase: B7L28_05645.
Step 10: Hydrogenobyrinate => Hydrogenobyrinate a,c diamide. Hydrogenobyrinate + 2 L-Glutamine + 2 ATP + 2 H2O <=> Hydrogenobyrinate a,c diamide + 2 Orthophosphate + 2 L-Glutamate + 2 ADP (R05224, EC 6.3.5.9). Catalysed by cobyrinic acid a,c-diamide synthase: B7L28_05580.
Step 11: Hydrogenobyrinate a,c diamide => Cob(II)yrinate a,c diamide. Hydrogenobyrinate a,c diamide + Cobalt ion + ATP + H2O <=> Cob(II)yrinate a,c diamide + Orthophosphate + ADP + H+ (R05227, EC 6.6.1.2). Catalysed by cobaltochelatase CobN: B7L28_00615.

## Tetrahydrofolate biosynthesis, mediated by ribA and trpF, GTP => THF (module M00840, partly present)
Step 1: GTP => 2,5-Diamino-6-(5-phospho-D-ribosylamino)pyrimidin-4(3H)-one. Reaction R00425 (B7L28_04600), as in step 1 of module M00125.
Step 2: 2,5-Diamino-6-(5-phospho-D-ribosylamino)pyrimidin-4(3H)-one => Dihydroneopterin phosphate. Reaction R11072. No gene is listed for this step.
Step 3: Dihydroneopterin phosphate => 7,8-Dihydroneopterin. Reaction R04621. No gene is listed for this step.
Step 4: 7,8-Dihydroneopterin => 6-(Hydroxymethyl)-7,8-dihydropterin. 7,8-Dihydroneopterin <=> Glycolaldehyde + 6-(Hydroxymethyl)-7,8-dihydropterin (R03504, EC 4.1.2.25). Catalysed by 7,8-dihydroneopterin aldolase/epimerase/oxygenase: B7L28_02555.
Step 5: 6-(Hydroxymethyl)-7,8-dihydropterin => 6-Hydroxymethyl-7,8-dihydropterin diphosphate. ATP + 6-(Hydroxymethyl)-7,8-dihydropterin <=> AMP + 6-Hydroxymethyl-7,8-dihydropterin diphosphate (R03503, EC 2.7.6.3). Catalysed by 2-amino-4-hydroxy-6-hydroxymethyldihydropteridine diphosphokinase: B7L28_02560.
Step 6: From the product of step 4: 6-(Hydroxymethyl)-7,8-dihydropterin => Dihydropteroate. 6-(Hydroxymethyl)-7,8-dihydropterin + 4-Aminobenzoate <=> Dihydropteroate + H2O (R03066, EC 2.5.1.15). Catalysed by dihydropteroate synthase: B7L28_02550.
Step 7: From the product of step 5: 6-Hydroxymethyl-7,8-dihydropterin diphosphate => Dihydropteroate. 6-Hydroxymethyl-7,8-dihydropterin diphosphate + 4-Aminobenzoate <=> Diphosphate + Dihydropteroate (R03067, EC 2.5.1.15). Catalysed by dihydropteroate synthase: B7L28_02550.
Step 8: Dihydropteroate => Dihydrofolate. ATP + Dihydropteroate + L-Glutamate <=> ADP + Orthophosphate + Dihydrofolate (R02237, EC 6.3.2.12, 6.3.2.17). Catalysed by dihydrofolate synthase / folylpolyglutamate synthase: B7L28_06300.
Step 9: Dihydrofolate <=> Tetrahydrofolate. Tetrahydrofolate + NAD+ <=> Dihydrofolate + NADH + H+ (R00936, EC 1.5.1.3). Catalysed by dihydrofolate reductase: B7L28_07015. Alternatively: Tetrahydrofolate + NADP+ <=> Dihydrofolate + NADPH + H+ (R00939, EC 1.5.1.3). Catalysed by dihydrofolate reductase: B7L28_07015.

## Pimeloyl-ACP biosynthesis, BioC-BioH pathway, malonyl-ACP => pimeloyl-ACP (module M00572, partly present)
Step 1: Malonyl-[acyl-carrier protein] => Malonyl-[acp] methyl ester. Reaction R09543. No gene is listed for this step.
Step 2: Malonyl-[acp] methyl ester => 3-Ketoglutaryl-[acp] methyl ester. Malonyl-[acp] methyl ester + Malonyl-[acyl-carrier protein] <=> 3-Ketoglutaryl-[acp] methyl ester + CO2 + Acyl-carrier protein (R10115, EC 2.3.1.179). Catalysed by 3-oxoacyl-[acyl-carrier-protein] synthase II: B7L28_03385.
Step 3: 3-Ketoglutaryl-[acp] methyl ester => 3-Hydroxyglutaryl-[acp] methyl ester. 3-Ketoglutaryl-[acp] methyl ester + NADPH + H+ <=> 3-Hydroxyglutaryl-[acp] methyl ester + NADP+ (R10116, EC 1.1.1.100). Catalysed by 3-oxoacyl-[acyl-carrier protein] reductase: B7L28_03370.
Step 4: 3-Hydroxyglutaryl-[acp] methyl ester => Enoylglutaryl-[acp] methyl ester. 3-Hydroxyglutaryl-[acp] methyl ester <=> Enoylglutaryl-[acp] methyl ester + H2O (R10117, EC 4.2.1.59). Catalysed by 3-hydroxyacyl-[acyl-carrier-protein] dehydratase: B7L28_02765.
Step 5: Enoylglutaryl-[acp] methyl ester => Glutaryl-[acp] methyl ester. Reaction R10118. No gene is listed for this step.
Step 6: Glutaryl-[acp] methyl ester => 3-Ketopimeloyl-[acp] methyl ester. Glutaryl-[acp] methyl ester + Malonyl-[acyl-carrier protein] <=> 3-Ketopimeloyl-[acp] methyl ester + CO2 + Acyl-carrier protein (R10119, EC 2.3.1.179). Catalysed by 3-oxoacyl-[acyl-carrier-protein] synthase II: B7L28_03385.
Step 7: 3-Ketopimeloyl-[acp] methyl ester => 3-Hydroxypimeloyl-[acp] methyl ester. 3-Ketopimeloyl-[acp] methyl ester + NADPH + H+ <=> 3-Hydroxypimeloyl-[acp] methyl ester + NADP+ (R10120, EC 1.1.1.100). Catalysed by 3-oxoacyl-[acyl-carrier protein] reductase: B7L28_03370.
Step 8: 3-Hydroxypimeloyl-[acp] methyl ester => Enoylpimeloyl-[acp] methyl ester. 3-Hydroxypimeloyl-[acp] methyl ester <=> Enoylpimeloyl-[acp] methyl ester + H2O (R10121, EC 4.2.1.59). Catalysed by 3-hydroxyacyl-[acyl-carrier-protein] dehydratase: B7L28_02765.
Step 9: Enoylpimeloyl-[acp] methyl ester => Pimeloyl-[acyl-carrier protein] methyl ester. Reaction R10122. No gene is listed for this step.
Step 10: Pimeloyl-[acyl-carrier protein] methyl ester => Pimeloyl-[acyl-carrier protein]. Reaction R09725. No gene is listed for this step.

## Molybdenum cofactor biosynthesis, GTP => molybdenum cofactor (module M00880, partly present)
Step 1: GTP => (8S)-3',8-Cyclo-7,8-dihydroguanosine 5'-triphosphate. GTP + S-Adenosyl-L-methionine + Reduced acceptor <=> (8S)-3',8-Cyclo-7,8-dihydroguanosine 5'-triphosphate + 5'-Deoxyadenosine + L-Methionine + Acceptor (R09394, EC 4.1.99.22). Catalysed by GTP 3',8-cyclase: B7L28_06430.
Step 2: (8S)-3',8-Cyclo-7,8-dihydroguanosine 5'-triphosphate => Precursor Z. (8S)-3',8-Cyclo-7,8-dihydroguanosine 5'-triphosphate + H2O <=> Precursor Z + Diphosphate (R11372, EC 4.6.1.17). Catalysed by cyclic pyranopterin monophosphate synthase: B7L28_06725.
Step 3: Precursor Z => Molybdopterin. Reaction R09395. No gene is listed for this step.
Step 4: Molybdopterin => Adenylated molybdopterin. ATP + Molybdopterin <=> Diphosphate + Adenylated molybdopterin (R09726, EC 2.7.7.75). Catalysed by molybdopterin adenylyltransferase: B7L28_02450.
Step 5: Adenylated molybdopterin => Molybdoenzyme molybdenum cofactor. Adenylated molybdopterin + Molybdate <=> Molybdoenzyme molybdenum cofactor + AMP + H2O (R09735, EC 2.10.1.1). Catalysed by molybdopterin molybdotransferase: B7L28_06490.

## Further reactions
  L-Tyrosine => Iminoglycine. L-Tyrosine + S-Adenosyl-L-methionine + Reduced acceptor <=> Iminoglycine + 4-Cresol + 5'-Deoxyadenosine + L-Methionine + Acceptor (R10246, EC 4.1.99.19). Catalysed by 2-iminoacetate synthase: B7L28_06105.
  4-Amino-2-methyl-5-(phosphooxymethyl)pyrimidine => 4-Amino-5-hydroxymethyl-2-methylpyrimidine diphosphate. ATP + 4-Amino-2-methyl-5-(phosphooxymethyl)pyrimidine <=> ADP + 4-Amino-5-hydroxymethyl-2-methylpyrimidine diphosphate (R04509, EC 2.7.4.7). Catalysed by hydroxymethylpyrimidine/phosphomethylpyrimidine kinase: B7L28_01720.
  Thiamin monophosphate => Thiamin diphosphate. ATP + Thiamin monophosphate <=> ADP + Thiamin diphosphate (R00617, EC 2.7.4.16). Catalysed by thiamine-monophosphate kinase: B7L28_05095.
  2-Methoxy-6-all-trans-polyprenyl-1,4-benzoquinol => 5-Methoxy-2-methyl-3-(all-trans-polyprenyl)benzene-1,4-diol. S-Adenosyl-L-methionine + 2-Methoxy-6-all-trans-polyprenyl-1,4-benzoquinol <=> S-Adenosyl-L-homocysteine + 5-Methoxy-2-methyl-3-(all-trans-polyprenyl)benzene-1,4-diol (R09737, EC 2.1.1.201). Catalysed by demethylmenaquinone methyltransferase / 2-methoxy-6-polyprenyl-1,4-benzoquinol methylase: B7L28_02420.
  Nicotinate D-ribonucleotide => Deamino-NAD+. ATP + Nicotinate D-ribonucleotide <=> Diphosphate + Deamino-NAD+ (R03005, EC 2.7.7.18). Catalysed by nicotinate-nucleotide adenylyltransferase: B7L28_03920.
  Deamino-NAD+ => NAD+. ATP + Deamino-NAD+ + Ammonia <=> AMP + Diphosphate + NAD+ (R00189, EC 6.3.1.5). Catalysed by NAD+ synthase: B7L28_01550.
  D-Glucose 1-phosphate => UDP-glucose. UTP + D-Glucose 1-phosphate <=> Diphosphate + UDP-glucose (R00289, EC 2.7.7.9). Catalysed by UTP--glucose-1-phosphate uridylyltransferase: B7L28_03125.
  UDP-glucose => UDP-glucuronate. UDP-glucose + H2O + 2 NAD+ <=> UDP-glucuronate + 2 NADH + 2 H+ (R00286, EC 1.1.1.22). Catalysed by UDPglucose 6-dehydrogenase: B7L28_03285.
  L-Glutamine => Carbamoyl phosphate. 2 ATP + L-Glutamine + HCO3- + H2O <=> 2 ADP + Orthophosphate + L-Glutamate + Carbamoyl phosphate (R00575, EC 6.3.5.5). Catalysed by carbamoyl-phosphate synthase large subunit: B7L28_00180; carbamoyl-phosphate synthase small subunit: B7L28_00175.
  Carbamoyl phosphate => N-Carbamoyl-L-aspartate. Carbamoyl phosphate + L-Aspartate <=> Orthophosphate + N-Carbamoyl-L-aspartate (R01397, EC 2.1.3.2). Catalysed by aspartate carbamoyltransferase catalytic subunit: B7L28_00165.
  N-Carbamoyl-L-aspartate => (S)-Dihydroorotate. (S)-Dihydroorotate + H2O <=> N-Carbamoyl-L-aspartate (R01993, EC 3.5.2.3). Catalysed by dihydroorotase: B7L28_00170.
  (S)-Dihydroorotate => Orotate. (S)-Dihydroorotate + NAD+ <=> Orotate + H+ + NADH (R01869, EC 1.3.1.14). Catalysed by dihydroorotate dehydrogenase electron transfer subunit: B7L28_00185.
  Orotate + 5-Phospho-alpha-D-ribose 1-diphosphate => Orotidine 5'-phosphate. Orotidine 5'-phosphate + Diphosphate <=> Orotate + 5-Phospho-alpha-D-ribose 1-diphosphate (R01870, EC 2.4.2.10). Catalysed by orotate phosphoribosyltransferase: B7L28_02135.
  Orotidine 5'-phosphate => UMP. Orotidine 5'-phosphate <=> UMP + CO2 (R00965, EC 4.1.1.23). Catalysed by orotidine-5'-phosphate decarboxylase: B7L28_02140.
  Pimelate => Pimeloyl-CoA. ATP + Pimelate + CoA <=> AMP + Diphosphate + Pimeloyl-CoA (R03209, EC 6.2.1.14). Catalysed by 6-carboxyhexanoate--CoA ligase: B7L28_04875.
  L-Valine <=> 3-Methyl-2-oxobutanoic acid. L-Valine + 2-Oxoglutarate <=> 3-Methyl-2-oxobutanoic acid + L-Glutamate (R01214, EC 2.6.1.42). Catalysed by branched-chain amino acid aminotransferase: B7L28_03550.
  3-Aminopropanal => beta-Alanine. 3-Aminopropanal + NAD+ + H2O <=> beta-Alanine + NADH + H+ (R00904, EC 1.2.1.3). Catalysed by aldehyde dehydrogenase (NAD+): B7L28_07005.
  8-Amino-7-(carboxyamino)nonanoate => Dethiobiotin. 8-Amino-7-(carboxyamino)nonanoate + ATP <=> Dethiobiotin + ADP + Orthophosphate (R12934, EC 6.3.3.3). Catalysed by dethiobiotin synthetase: B7L28_01010.
  GTP => 7,8-Dihydroneopterin 3'-triphosphate. GTP + H2O <=> 7,8-Dihydroneopterin 3'-triphosphate + Formate (R00424, EC 3.5.4.16). Catalysed by GTP cyclohydrolase IA: B7L28_02545, B7L28_05990.
  7,8-Dihydroneopterin 3'-triphosphate => 6-Pyruvoyltetrahydropterin. 7,8-Dihydroneopterin 3'-triphosphate <=> 6-Pyruvoyltetrahydropterin + Triphosphate (R04286, EC 4.2.3.12). Catalysed by 6-pyruvoyltetrahydropterin/6-carboxytetrahydropterin synthase: B7L28_06000.
  NAD+ => NADP+. ATP + NAD+ <=> ADP + NADP+ (R00104, EC 2.7.1.23). Catalysed by NAD+ kinase: B7L28_04485.
  Dihydrofolate <=> Folate. Dihydrofolate + NAD+ <=> Folate + NADH + H+ (R02235, EC 1.5.1.3). Catalysed by dihydrofolate reductase: B7L28_07015.
  Folate => Tetrahydrofolate. Tetrahydrofolate + 2 NAD+ <=> Folate + 2 NADH + 2 H+ (R00937, EC 1.5.1.3). Catalysed by dihydrofolate reductase: B7L28_07015.
  Tetrahydrofolate <=> THF-L-glutamate. ATP + Tetrahydrofolate + L-Glutamate <=> ADP + Orthophosphate + THF-L-glutamate (R00942, EC 6.3.2.17). Catalysed by dihydrofolate synthase / folylpolyglutamate synthase: B7L28_06300.
  Folate => Tetrahydrofolate. Tetrahydrofolate + 2 NADP+ <=> Folate + 2 NADPH + 2 H+ (R00940, EC 1.5.1.3). Catalysed by dihydrofolate reductase: B7L28_07015.
  Dihydrofolate <=> Folate. Dihydrofolate + NADP+ <=> Folate + NADPH + H+ (R02236, EC 1.5.1.3). Catalysed by dihydrofolate reductase: B7L28_07015.
  UDP-glucuronate <=> UDP-D-galacturonate (R01385, EC 5.1.3.6). Catalysed by UDP-glucuronate 4-epimerase: B7L28_03280.
  4-Amino-5-hydroxymethyl-2-methylpyrimidine => 4-Amino-2-methyl-5-(phosphooxymethyl)pyrimidine. ATP + 4-Amino-5-hydroxymethyl-2-methylpyrimidine <=> ADP + 4-Amino-2-methyl-5-(phosphooxymethyl)pyrimidine (R03471, EC 2.7.1.49). Catalysed by hydroxymethylpyrimidine/phosphomethylpyrimidine kinase: B7L28_01720.
  5-(2-Hydroxyethyl)-4-methylthiazole => 4-Methyl-5-(2-phosphooxyethyl)thiazole. ATP + 5-(2-Hydroxyethyl)-4-methylthiazole <=> ADP + 4-Methyl-5-(2-phosphooxyethyl)thiazole (R04448, EC 2.7.1.50). Catalysed by hydroxyethylthiazole kinase: B7L28_01725.
  Pyridoxal <=> Pyridoxal phosphate. ATP + Pyridoxal <=> ADP + Pyridoxal phosphate (R00174, EC 2.7.1.35). Catalysed by pyridoxine kinase: B7L28_02495.
  L-Methionine => S-Adenosyl-L-methionine. Orthophosphate + Diphosphate + S-Adenosyl-L-methionine <=> ATP + L-Methionine + H2O (R00177, EC 2.5.1.6). Catalysed by S-adenosylmethionine synthetase: B7L28_04095.
  Nicotinamide => Nicotinate. Nicotinamide + H2O <=> Nicotinate + Ammonia (R01268, EC 3.5.1.19). Catalysed by nicotinamidase/pyrazinamidase: B7L28_08875.
  Nicotinate => Nicotinate D-ribonucleotide. Nicotinate D-ribonucleotide + Diphosphate + ADP + Orthophosphate <=> Nicotinate + 5-Phospho-alpha-D-ribose 1-diphosphate + ATP + H2O + H+ (R01724, EC 6.3.4.21). Catalysed by nicotinate phosphoribosyltransferase: B7L28_01545.
  Cob(I)alamin => Cobamide coenzyme. ATP + Cob(I)alamin <=> Triphosphate + Cobamide coenzyme (R01492, EC 2.5.1.17). Catalysed by cob(I)alamin adenosyltransferase: B7L28_04380; cob(I)alamin adenosyltransferase: B7L28_05575, B7L28_09350.
  Pyridoxine <=> Pyridoxine phosphate. ATP + Pyridoxine <=> ADP + Pyridoxine phosphate (R01909, EC 2.7.1.35). Catalysed by pyridoxine kinase: B7L28_02495.
  7,8-Dihydrobiopterin => Tetrahydrobiopterin. Tetrahydrobiopterin + NADP+ <=> 7,8-Dihydrobiopterin + NADPH + H+ (R11765, EC 1.5.1.3). Catalysed by dihydrofolate reductase: B7L28_07015.
  THF-polyglutamate <=> THF-polyglutamate. ATP + THF-polyglutamate(n) + L-Glutamate <=> ADP + Orthophosphate + THF-polyglutamate(n+1) (R04241, EC 6.3.2.17). Catalysed by dihydrofolate synthase / folylpolyglutamate synthase: B7L28_06300.

## Modules complete in this genome
  Riboflavin biosynthesis, plants and bacteria, GTP => riboflavin/FMN/FAD (M00125)
  Adenine ribonucleotide biosynthesis, IMP => ADP,ATP (M00049)
  Pyrimidine ribonucleotide biosynthesis, UMP => UDP/UTP,CDP/CTP (M00052)
  C1-unit interconversion, prokaryotes (M00140)
  Menaquinone biosynthesis, chorismate (+ polyprenyl-PP) => menaquinol (M00116)
  Coenzyme A biosynthesis, pantothenate => CoA (M00120)
  Biotin biosynthesis, pimeloyl-ACP/CoA => biotin (M00123)
  Biotin biosynthesis, BioW pathway, pimelate => pimeloyl-CoA => biotin (M00577)
  Heme biosynthesis, bacteria, glutamyl-tRNA => coproporphyrin III => heme (M00926)
  Cobalamin biosynthesis, anaerobic, uroporphyrinogen III => sirohydrochlorin => cobyrinate a,c-diamide (M00924)
